Exchange and demand reactions in Lacticaseibacillus rhamnosus
Subsystem of Lactobacillus rhamnosus strain Lrh2 (Tjmoutinho/Lactobacillus), a genome-scale metabolic model of Lacticaseibacillus rhamnosus. It holds 104 reactions.

Boundary reactions, extracellular, both ways: H+; L-methionine R-oxide; Pb; Glycine; L-alanylglycine; ala-L-Thr-L; ala-L-glu-L; Salicin; Cd2+; GLUM; D-Fructose; Glycerol-3-phosphate; H2O; Cu2+; D-Mannitol; Cys-Gly; GLCN; NH3; hexanesulfonate; Fe2+; Maltose; Glycerol; Gly-Met; Phosphate; L-Methionine; Choline sulfate; Zn2+; Choline; ala-L-asp-L; Sucrose; Melibiose; ethanesulfonate; Dulcose; Taurine; Gly-Phe; D-Serine; L-Serine; Xylose; D-Methionine; N-Acetyl-D-glucosamine; Butyro-betaine; Gly-Cys; Ursin; LACT; XAN; Gly-Gln; Riboflavin; Amylotriose; Sorbitol; D-Alanine; Mg; D-Mannose; Isethionate; butanesulfonate; L-Lysine; BET; Gly-Tyr; fe3; Na+; Mn2+; Co2+; ARSENOBETAINE; L-Methionine S-oxide; Hg2+; Ala-Leu; L-Cysteate; gly-asp-L; D-Glucose; MOPS; TRHL; crotonobetaine; Sulfoacetate; gly-pro-L; Maltohexaose; Gly-Leu; O2; gly-glu-L; methanesulfonate; Ala-Gln; Uracil; L-Glutamine; met-L-ala-L; gly-asn-L; K+; Ala-His; Thiamin; CELB; L-Inositol; CO2; Menaquinone 7; Spermidine; L-Isoleucine; ocdca; L-Valine; Heme; PAN; L-Arginine; Nicotinamide ribonucleotide; Sulfate; Ca2+; L-Tryptophan; Cl-; Folate.
Boundary reactions, cytosol, both ways: Biomass.